Porphyrin and chlorophyll metabolism in Orientia tsutsugamushi
Subsystem of 784.27 (emmamglass/Bacterial_Pathogens_GENRE_Database), a genome-scale metabolic model of Orientia tsutsugamushi. It holds 25 reactions and 22 genes.
The model file names no subsystems; reactions are grouped by the subsystem or pathway that their identifiers have in BiGG, VMH, KEGG or MetaCyc, so a group may be only a fragment of its pathway.
Identifiers like ome:OLMES_2673 are KEGG genes, often of other species, which seem to stand in for this genome's matching genes.

1. rxn11665 (rxn11665_c)
   Mg-Protoporphyrin IX 13-monomethyl ester + H2O + A <=> 13(1)-Hydroxy-Mg-protoporphyrin IX 13-monomethyl ester + AH2  (cytosol)
   Genes: ome:OLMES_2673

2. rxn11666 (rxn11666_c)
   13(1)-Hydroxy-Mg-protoporphyrin IX 13-monomethyl ester + A <=> 13(1)-Oxo-Mg-protoporphyrin IX 13-monomethyl ester + AH2  (cytosol)
   Genes: ome:OLMES_2673

3. rxn11667 (rxn11667_c)
   13(1)-Oxo-Mg-protoporphyrin IX 13-monomethyl ester + A <=> Divinylprotochlorophyllide + AH2  (cytosol)
   Genes: ome:OLMES_2673

4. Anaerobic Cobalt Chelatase (rxn37661_c), EC 4.99.1.3
   Co2+ + Sirohydrochlorin <=> Cobalt-precorrin 2 + 2 H+  (cytosol)
   Genes: kal:KALB_1452

5. (S)-4-Amino-5-oxopentanoate 4,5-aminomutase (rxn38136_c), EC 5.4.3.8
   L-Glutamate1-semialdehyde <=> 5-Aminolevulinate  (cytosol)
   Genes: ncn:BZZ01_15460

6. 5-Aminolevulinate hydro-lyase(adding 5-aminolevulinate and (rxn28081_c), EC 4.2.1.24
   2 5-Aminolevulinate => Porphobilinogen + 2 H2O + H+  (cytosol)
   Genes: ott:OTT_0739

7. (4-[2-carboxyethyl]-3-[carboxymethyl]pyrrol-2-yl)methyltransferase (hydrolysing) (rxn30743_c), EC 2.5.1.61, 4.3.1.8
   H2O + 4 Porphobilinogen => 4 NH3 + Hydroxymethylbilane  (cytosol)
   Genes: ott:OTT_1638

8. Hydroxymethylbilane hydro-lyase(cyclizing) (rxn31104_c), EC 4.2.1.75
   Hydroxymethylbilane <=> UroporphyrinogenIII + H2O  (cytosol)
   Genes: peg:E5R92_04770

9. Uroporphyrinogen Iii Decarboxylase (rxn27432_c), EC 4.1.1.37
   4 H+ + UroporphyrinogenIII => 4 CO2 + CoproporphyrinogenIII  (cytosol)
   Genes: ott:OTT_0515

10. Coproporphyrinogen Iii Oxidase (rxn25989_c), EC 1.3.3.3
   O2 + CoproporphyrinogenIII + 2 H+ => ProtoporphyrinogenIX + 2 H2O + 2 CO2  (cytosol)
   Genes: ott:OTT_1778

11. Coproporphyrinogen-Iii:S-Adenosyl-L-Methionine Oxidoreductase(Decarboxylating) (rxn32318_c), EC 1.3.98.3, 1.3.99.22
   2 S-Adenosyl-L-methionine + CoproporphyrinogenIII <=> 2 CO2 + 2 L-Methionine + ProtoporphyrinogenIX + 2 5'-Deoxyadenosine  (cytosol)
   Genes: amic:Ami3637_01080

12. protoporphyrinogen IX:menaquinone oxidoreductase (rxn16331_c), EC 1.3.5.3
   ProtoporphyrinogenIX + 3 mql7 <=> Protoporphyrin + 3 Menaquinol  (cytosol)

13. Magnesium-protoporphyrin IX chelatase (rxn38539_c), EC 6.6.1.1
   Mg + Protoporphyrin + H2O + ATP <=> Mg-protoporphyrin IX + ADP + Phosphate + 3 H+  (cytosol)
   Genes: cij:WG74_05010

14. FCLT (rxn30378_c), EC 4.99.1.1
   Protoporphyrin + Fe2+ <=> Heme + 2 H+  (cytosol)
   Genes: ott:OTT_0516

15. Heme O Biosynthesis (rxn38143_c), EC 2.5.1.-
   Farnesyldiphosphate + H2O + Heme <=> hemeO + PPi + H+  (cytosol)
   Genes: ott:OTT_1195

16. rxn05121 (rxn05121_c)
   hemeO <=> hemeA  (cytosol)
   Genes: ott:OTT_0693

17. Protoporphyrinogen-IX:oxygen oxidoreductase (rxn02304_c), EC 1.3.3.4
   3 O2 + 2 ProtoporphyrinogenIX <=> 6 H2O + 2 Protoporphyrin  (cytosol)

18. Uroporphyrinogen Methyltransferase (rxn35413_c), EC 2.1.1.107
   2 S-Adenosyl-L-methionine + UroporphyrinogenIII <=> Precorrin 2 + 2 S-Adenosyl-homocysteine + H+  (cytosol)
   Genes: nin:NADRNF5_1696

19. S-Adenosyl-L-Methionine:Cobalt-Precorrin-5B (C1)-Methyltransferase (rxn07587_c), EC 2.1.1.195
   Cobalt-precorrin 5B + S-Adenosyl-L-methionine <=> Cobalt-precorrin 6 + S-Adenosyl-homocysteine + H+  (cytosol)
   Genes: fpa:FPR_29210 or pth:PTH_0951 or fpr:FP2_02770

20. Glutamate--Trna Ligase (rxn32256_c), EC 6.1.1.17, 6.1.1.24
   tRNA-Glu + ATP + L-Glutamate <=> L-Glutamyl-tRNA-Glu + PPi + AMP + H+  (cytosol)
   Genes: ott:OTT_0777 or ott:OTT_0973

21. Ferroxidase, Iron Ii:Oxygen Oxidoreductase (rxn31826_c), EC 1.16.3.1
   4 Fe2+ + O2 + 4 H+ <=> 4 fe3 + 2 H2O  (cytosol)
   Genes: ott:OTT_1964

22. alpha-ribazole 5-phosphate phosphatase (rxn03150_c), EC 3.1.3.73
   alpha-Ribazole 5'-phosphate + H2O => alpha-Ribazole + Phosphate  (cytosol)
   Genes: kre:GWK63_00375

23. RXN-10642 (rxn35415_c), EC 4.1.1.37
   UroporphyrinogenI + 4 H+ => CoproporphyrinogenI + 4 CO2  (cytosol)
   Genes: ott:OTT_0515

24. Adenosylcobinamide-Phosphate Synthase (rxn24142_c), EC 6.3.1.10
   (R)-1-Aminopropan-2-yl phosphate + Adenosylcobyric acid + ATP <=> Adenosyl cobinamide phosphate + ADP + Phosphate + H+  (cytosol)
   Genes: thv:ADU37_CDS17790

25. adenosylcobyric acid:(R)-1-aminopropan-2-ol ligase (ADP-forming) (rxn05054_c), EC 6.3.1.10
   1-Aminopropan-2-ol + ATP + Adenosylcobyric acid <=> Adenosyl cobinamide + ADP + Phosphate + H+  (cytosol)
   Genes: thv:ADU37_CDS17790

Genes: ome:OLMES_2673, kal:KALB_1452, ott:OTT_1778, cij:WG74_05010, peg:E5R92_04770, amic:Ami3637_01080, ott:OTT_0739, ncn:BZZ01_15460, ott:OTT_0777, ott:OTT_0973, ott:OTT_1964, kre:GWK63_00375, ott:OTT_0516, ott:OTT_1195, fpa:FPR_29210, pth:PTH_0951, fpr:FP2_02770, ott:OTT_0693, ott:OTT_1638, ott:OTT_0515, thv:ADU37_CDS17790, nin:NADRNF5_1696